Transport, extracellular in Saccharomyces cerevisiae S288C
Subsystem of Results_151015_negative_control_0.25_iMM904_NADcorrected_1127_FTHFLm_YPD (tlawrence3/Tasmanian-Devil), a genome-scale metabolic model of Saccharomyces cerevisiae S288C. It holds 70 reactions and 70 genes.
The model file names no subsystems; reactions are grouped by the subsystem or pathway that their identifiers have in BiGG, VMH, KEGG or MetaCyc, so a group may be only a fragment of its pathway.

- 2_Hydroxybutyrate [extracellular space] + H [extracellular space] <=> 2_Hydroxybutyrate [cytosol] + H [cytosol]. 2 hydroxybutyrate cotransport with proton, no gene assigned.
- 2 methylbutyl acetate [cytosol] => 2 methylbutyl acetate [extracellular space]. 2 methylbutyl transport  extracellular, no gene assigned.
- 2_methylbutyraldehyde [cytosol] <=> 2_methylbutyraldehyde [extracellular space]. 2 Methylbutanal transport  extracellular, no gene assigned.
- 2 methyl 1 butanol [cytosol] <=> 2 methyl 1 butanol [extracellular space]. 2 methyl 1 butanol transport  extracellular, no gene assigned.
- 2_methylpropanal [cytosol] <=> 2_methylpropanal [extracellular space]. 2 methylpropanal transport  extracellular, no gene assigned.
- 2_phenylethanol [extracellular space] <=> 2_phenylethanol [cytosol]. 2 phenylethanol reversible transport, no gene assigned.
- 3 Carboxy 3 hydroxy 4 methylpentanoate [cytosol] <=> 3 Carboxy 3 hydroxy 4 methylpentanoate [extracellular space]. 2 Isopropylmalate transport  diffusion, no gene assigned.
- S 3 Methyl 2 oxopentanoate [extracellular space] <=> S 3 Methyl 2 oxopentanoate [cytosol]. 3mop reversible trasport, no gene assigned.
- 4_Aminobutanoate [extracellular space] + H [extracellular space] <=> 4_Aminobutanoate [cytosol] + H [cytosol]. 4 aminobutyrate reversible transport in via proton symport, encoded by PUT4 or UGA4.
- Acetaldehyde [extracellular space] <=> Acetaldehyde [cytosol]. Acetaldehyde reversible transport, no gene assigned.
- Acetic_ester [cytosol] => Acetic_ester [extracellular space]. Acetic ester transport  extracellular, no gene assigned.
- Acetate [extracellular space] + H [extracellular space] <=> Acetate [cytosol] + H [cytosol]. Acetate reversible transport via proton symport, encoded by BPH1.
- Acetate [extracellular space] <=> Acetate [cytosol]. Acetate transporter, encoded by ADY2.
- Adenine [extracellular space] + H [extracellular space] => Adenine [cytosol] + H [cytosol]. Adenine transport in via proton symport, encoded by FCY2 or FCY21 or FCY22 or TPN1.
- L_Alanine [extracellular space] + H [extracellular space] <=> L_Alanine [cytosol] + H [cytosol]. L alanine reversible transport via proton symport, encoded by GAP1 or DIP5 or AGP1 or TAT2 or PUT4.
- L_Arginine [extracellular space] + H [extracellular space] <=> L_Arginine [cytosol] + H [cytosol]. L arganine reversible transport via proton symport, encoded by GAP1 or CAN1 or ALP1.
- ATP [cytosol] + H2O [cytosol] => ADP [cytosol] + H [extracellular space] + Phosphate [cytosol]. ATPase  cytosolic (EC 3.6.1.15, 3.6.1.3, 3.6.1.5), encoded by (PMP1 and PMP2 and PMA1) or (PMP1 and PMP2 and PMA2).
- Choline [extracellular space] + H [extracellular space] => Choline [cytosol] + H [cytosol]. Choline transport via proton symport, encoded by HNM1.
- Citrate [extracellular space] + H [extracellular space] <=> Citrate [cytosol] + H [cytosol]. Citrate reversible transport via symport, no gene assigned.
- CO2 [extracellular space] <=> CO2 [cytosol]. CO2 transporter via diffusion, no gene assigned.
- L_Cysteine [extracellular space] + H [extracellular space] <=> L_Cysteine [cytosol] + H [cytosol]. L cysteine reversible transport via proton symport, encoded by GAP1 or GNP1 or BAP2 or BAP3 or TAT1 or TAT2.
- dTTP [extracellular space] <=> dTTP [cytosol]. DTTP reversible uniport, no gene assigned.
- Ethanol [extracellular space] <=> Ethanol [cytosol]. Ethanol reversible transport, no gene assigned.
- Fe2 [extracellular space] => Fe2 [cytosol]. Iron  II  transport, encoded by FET4.
- Formate [extracellular space] <=> Formate [cytosol]. Formate transport via diffusion, no gene assigned.
- sn Glycero 3 phosphocholine [extracellular space] <=> sn Glycero 3 phosphocholine [cytosol]. Glycero 3 phosphocholine transport  extracellular to cytosol, encoded by GIT1.
- D Glucosamine 6 phosphate [extracellular space] <=> D Glucosamine 6 phosphate [cytosol]. D glucosamine 6 phosphate reversible uniport, no gene assigned.
- Glycolaldehyde [extracellular space] <=> Glycolaldehyde [cytosol]. Glycoaldehydye reversible transport, no gene assigned.
- D_Glucose [extracellular space] => D_Glucose [cytosol]. Glucose transport  uniport, encoded by HXT4 or GAL2 or HXT11 or STL1 or HXT1 or HXT13 or HXT15 or HXT16 or HXT10 or HXT17 or HXT2 or HXT3 or HXT5 or HXT6 or HXT7 or HXT8 or HXT9.
- L_Glutamine [extracellular space] + H [extracellular space] <=> L_Glutamine [cytosol] + H [cytosol]. L glutamine reversible transport via proton symport, encoded by GAP1 or AGP1 or GNP1 or DIP5.
- Glyoxylate [cytosol] <=> Glyoxylate [extracellular space]. Glyoxylate transport, no gene assigned.
- Glycerol [cytosol] <=> Glycerol [extracellular space]. Glycerol transport via channel, encoded by FPS1.
- Glycine [extracellular space] + H [extracellular space] <=> Glycine [cytosol] + H [cytosol]. Glycine reversible transport via proton symport, encoded by GAP1 or TAT2 or DIP5 or PUT4.
- Guanosine [extracellular space] + H [extracellular space] => Guanosine [cytosol] + H [cytosol]. Guanosine transport in via proton symport, no gene assigned.
- Guanine [extracellular space] + H [extracellular space] <=> Guanine [cytosol] + H [cytosol]. Guanine reversible transport via proton symport, encoded by FCY2 or FCY21 or FCY22 or TPN1.
- H2O [extracellular space] <=> H2O [cytosol]. H2O transport via diffusion, encoded by AQY1 or AQY2.
- H [extracellular space] + Hypoxanthine [extracellular space] <=> H [cytosol] + Hypoxanthine [cytosol]. Hypoxanthine reversible transport via proton symport, no gene assigned.
- isobutyl_acetate [cytosol] => isobutyl_acetate [extracellular space]. Isobutyl acetate transport  extracellular, no gene assigned.
- isobutyl_alcohol [cytosol] <=> isobutyl_alcohol [extracellular space]. Isobutyl alcohol transport  extracellular, no gene assigned.
- Indole 3 ethanol [cytosol] <=> Indole 3 ethanol [extracellular space]. Tryptophol transport  extracellular, no gene assigned.
- H [extracellular space] + L_Lysine [extracellular space] <=> H [cytosol] + L_Lysine [cytosol]. L lysine reversible transport via proton symport, encoded by LYP1 or GAP1.
- H [extracellular space] + L_Methionine [extracellular space] <=> H [cytosol] + L_Methionine [cytosol]. L methionine reversible transport via proton symport, encoded by GAP1 or AGP1 or GNP1 or BAP2 or BAP3 or MUP1 or MUP3.
- Nicotinate [extracellular space] <=> Nicotinate [cytosol]. Nicotinic acid transport, encoded by TNA1.
- NADP+ [cytosol] <=> NADP+ [extracellular space]. NADP transporter, no gene assigned.
- N N bisformyl dityrosine [cytosol] => N N bisformyl dityrosine [extracellular space]. N N bisformyl dityrosine transport  extracellular, encoded by DTR1.
- Ammonium [extracellular space] <=> Ammonium [cytosol]. Ammonia reversible transport, encoded by MEP1 or MEP2 or MEP3.
- Ammonium [cytosol] => Ammonium [extracellular space]. Ammonia transport  efflux  cytosol to extracellular, encoded by ATO3.
- O2 [extracellular space] <=> O2 [cytosol]. O2 transport  diffusion, no gene assigned.
- Oxaloacetate [cytosol] <=> Oxaloacetate [extracellular space]. Oxaloacetate transport (EC 5.3.2.2), no gene assigned.
- H [extracellular space] + Ornithine [extracellular space] <=> H [cytosol] + Ornithine [cytosol]. Orntithine reversible transport in via proton symport, encoded by GAP1 or CAN1.
- Phenylacetaldehyde [cytosol] <=> Phenylacetaldehyde [extracellular space]. Phenylacetaldehyde transport  extracellular, no gene assigned.
- Adenosine 3 5 bisphosphate [extracellular space] <=> Adenosine 3 5 bisphosphate [cytosol]. PAP reversible uniport, no gene assigned.
- Phenethyl_acetate [cytosol] => Phenethyl_acetate [extracellular space]. Phenethyl acetate transport  extracellular, no gene assigned.
- H [extracellular space] + Phosphate [extracellular space] <=> H [cytosol] + Phosphate [cytosol]. Phosphate reversible transport via symport, encoded by PHO84 or PHO87 or PHO89 or PHO90 or PHO91.
- H [extracellular space] + R Pantothenate [extracellular space] <=> H [cytosol] + R Pantothenate [cytosol]. Pantothenate reversible transport via proton symport, encoded by FEN2.
- H [extracellular space] + L_Proline [extracellular space] <=> H [cytosol] + L_Proline [cytosol]. L proline reversible transport via proton symport, encoded by GAP1 or PUT4.
- Pyruvate [cytosol] => Pyruvate [extracellular space]. Pyruvate exchange  diffusion, no gene assigned.
- D_Sorbitol [extracellular space] <=> D_Sorbitol [cytosol]. D sorbitol transport via passive diffusion, no gene assigned.
- Sulfite [cytosol] => Sulfite [extracellular space]. Sulfite transport  efflux  cytosol to extracellular, encoded by SSU1.
- Sulfate [extracellular space] => Sulfate [cytosol]. Sulfate irreversible uniport, encoded by SUL1 or SUL2 or VSB1.
- H [extracellular space] + Succinate [extracellular space] <=> H [cytosol] + Succinate [cytosol]. Succinate transport via proton symport, no gene assigned.
- H [extracellular space] + Thiamin [extracellular space] => H [cytosol] + Thiamin [cytosol]. Thiamine transport in via proton symport, encoded by THI7 or NRT1 or THI72.
- H [extracellular space] + Thymine [cytosol] <=> H [cytosol] + Thymine [extracellular space]. Thymine reversible transport via proton antiport, no gene assigned.
- tetradecanoate n C140 [extracellular space] <=> tetradecanoate n C140 [cytosol]. Fatty acid transport, no gene assigned.
- 2 H [extracellular space] + Urea [extracellular space] <=> 2 H [cytosol] + Urea [cytosol]. Urea reversible transport via proton symport  2 H, encoded by DUR3.
- H [extracellular space] + Uridine [extracellular space] => H [cytosol] + Uridine [cytosol]. Uridine transport in via proton symport, encoded by FUI1 or FUN26.
- Xanthine [extracellular space] <=> Xanthine [cytosol]. Xanthine reversible transport, no gene assigned.
- H [extracellular space] + Xanthosine [extracellular space] => H [cytosol] + Xanthosine [cytosol]. Xanthosine transport in via proton symport, no gene assigned.
- 2_Oxoglutarate [cytosol] + L_Malate [extracellular space] <=> 2_Oxoglutarate [extracellular space] + L_Malate [cytosol]. Alpha ketoglutaratemalate transporter, no gene assigned.
- 2_Oxoglutarate [extracellular space] + H [extracellular space] <=> 2_Oxoglutarate [cytosol] + H [cytosol]. 2 oxoglutarate reversible transport via symport, no gene assigned.

Genes: PUT4, UGA4, BPH1, ADY2, FCY2, FCY21, FCY22, TPN1, GAP1, DIP5, AGP1, TAT2, CAN1, ALP1, PMP1, PMP2, PMA1, PMA2, HNM1, GNP1, BAP2, BAP3, TAT1, FET4, GIT1, HXT4, GAL2, HXT11, STL1, HXT1, HXT13, HXT15, HXT16, HXT10, HXT17, HXT2, HXT3, HXT5, HXT6, HXT7, HXT8, HXT9, FPS1, AQY1, AQY2, LYP1, MUP1, MUP3, TNA1, DTR1, MEP1, MEP2, MEP3, ATO3, PHO84, PHO87, PHO89, PHO90, PHO91, FEN2, SSU1, SUL1, SUL2, VSB1, THI7, NRT1, THI72, DUR3, FUI1, FUN26